A KEGG organism pathway
Organism: Actinomyces sp. HMT897 (Prokaryotes > Bacteria > Actinomycetota > Actinomyces)
Genes are placed on KEGG's reference pathway by orthology. The organism may not use every step.
Only part of this genome's gene assignments is listed here. (part 2 of 4)

## Reaction sequence 21
(4) [Glycine cleavage system H]-N6-octanoyl-L-lysine <=> Dihydrolipoylprotein. [Glycine cleavage system H]-N6-octanoyl-L-lysine + [Fe-S] cluster scaffold protein carrying a [4Fe-4S]2+ cluster + 2 S-Adenosyl-L-methionine + 2 Reduced [2Fe-2S] ferredoxin + 8 H+ <=> Dihydrolipoylprotein + [Fe-S] cluster scaffold protein + 2 Hydrogen sulfide + 4 Fe2+ + 2 L-Methionine + 2 5'-Deoxyadenosine + 2 Oxidized [2Fe-2S] ferredoxin (R12424, EC 2.8.1.8). Catalysed by lipoyl synthase: JJJ15_01410.

## Reaction sequence 22
(1) 3-Phospho-D-glycerate <=> 3-Phosphonooxypyruvate. 3-Phospho-D-glycerate + NAD+ <=> 3-Phosphonooxypyruvate + NADH + H+ (R01513, EC 1.1.1.95). Catalysed by D-3-phosphoglycerate dehydrogenase / 2-oxoglutarate reductase: JJJ15_06830.
(2) 3-Phosphonooxypyruvate <=> O-Phospho-L-serine. O-Phospho-L-serine + 2-Oxoglutarate <=> 3-Phosphonooxypyruvate + L-Glutamate (R04173, EC 2.6.1.52). Catalysed by phosphoserine aminotransferase: serC (JJJ15_06835).
(3) O-Phospho-L-serine <=> L-Serine. O-Phospho-L-serine + H2O <=> L-Serine + Orthophosphate (R00582, EC 3.1.3.3). Catalysed by phosphoserine phosphatase: serB (JJJ15_00230).

## Reaction sequence 23
(1) Dimethylallyl diphosphate + Isopentenyl diphosphate <=> Geranyl diphosphate. Dimethylallyl diphosphate + Isopentenyl diphosphate <=> Diphosphate + Geranyl diphosphate (R01658, EC 2.5.1.1). Catalysed by geranylgeranyl diphosphate synthase, type I: JJJ15_00330.
(2) Geranyl diphosphate + Isopentenyl diphosphate <=> trans,trans-Farnesyl diphosphate. Geranyl diphosphate + Isopentenyl diphosphate <=> Diphosphate + trans,trans-Farnesyl diphosphate (R02003, EC 2.5.1.10). Catalysed by geranylgeranyl diphosphate synthase, type I: JJJ15_00330.
(3) trans,trans-Farnesyl diphosphate + Isopentenyl diphosphate <=> Geranylgeranyl diphosphate. trans,trans-Farnesyl diphosphate + Isopentenyl diphosphate <=> Diphosphate + Geranylgeranyl diphosphate (R02061, EC 2.5.1.29). Catalysed by geranylgeranyl diphosphate synthase, type I: JJJ15_00330.

## Reaction sequence 24
(1) L-Glutamate <=> L-Glutamyl 5-phosphate. ATP + L-Glutamate <=> ADP + L-Glutamyl 5-phosphate (R00239, EC 2.7.2.11). Catalysed by glutamate 5-kinase: proB (JJJ15_02110).
(2) L-Glutamyl 5-phosphate <=> L-Glutamate 5-semialdehyde. L-Glutamate 5-semialdehyde + Orthophosphate + NADP+ <=> L-Glutamyl 5-phosphate + NADPH + H+ (R03313, EC 1.2.1.41). Catalysed by glutamate-5-semialdehyde dehydrogenase: JJJ15_02105.
(3) L-Glutamate 5-semialdehyde <=> (S)-1-Pyrroline-5-carboxylate. L-Glutamate 5-semialdehyde <=> (S)-1-Pyrroline-5-carboxylate + H2O (R03314). Non-enzymatic.
(4) (S)-1-Pyrroline-5-carboxylate <=> L-Proline. L-Proline + NADP+ <=> (S)-1-Pyrroline-5-carboxylate + NADPH + H+ (R01251, EC 1.5.1.2). Catalysed by pyrroline-5-carboxylate reductase: proC (JJJ15_10870).

## Reaction sequence 25
(1) Carbamoyl phosphate + L-Ornithine <=> L-Citrulline. Carbamoyl phosphate + L-Ornithine <=> Orthophosphate + L-Citrulline (R01398, EC 2.1.3.3). Catalysed by ornithine carbamoyltransferase: argF (JJJ15_04765).
(2) L-Citrulline + L-Aspartate <=> N-(L-Arginino)succinate. ATP + L-Citrulline + L-Aspartate <=> AMP + Diphosphate + N-(L-Arginino)succinate (R01954, EC 6.3.4.5). Catalysed by argininosuccinate synthase: JJJ15_12535.
(3) N-(L-Arginino)succinate <=> L-Arginine + Fumarate. N-(L-Arginino)succinate <=> Fumarate + L-Arginine (R01086, EC 4.3.2.1). Catalysed by argininosuccinate lyase: argH (JJJ15_12555).

## Reaction sequence 26
(1) D-Fructose 6-phosphate <=> D-Mannose 6-phosphate. D-Mannose 6-phosphate <=> D-Fructose 6-phosphate (R00772, EC 5.3.1.8). Catalysed by mannose-6-phosphate isomerase: manA (JJJ15_03035).
(2) D-Mannose 6-phosphate <=> D-Mannose 1-phosphate (R01818, EC 5.4.2.8). Catalysed by phosphomannomutase: JJJ15_09775.
(3) D-Mannose 1-phosphate <=> GDP-mannose. GTP + D-Mannose 1-phosphate <=> Diphosphate + GDP-mannose (R00885, EC 2.7.7.13). Catalysed by mannose-1-phosphate guanylyltransferase: JJJ15_03520.

## Reaction sequence 27
(1) L-Serine <=> O-Acetyl-L-serine. L-Serine + Acetyl-CoA <=> O-Acetyl-L-serine + CoA (R00586, EC 2.3.1.30). Catalysed by serine O-acetyltransferase: cysE (JJJ15_10730).
(2) O-Acetyl-L-serine + Hydrogen sulfide <=> L-Cysteine. O-Acetyl-L-serine + Hydrogen sulfide <=> L-Cysteine + Acetate (R00897, EC 2.5.1.47). Catalysed by cysteine synthase: cysK (JJJ15_10735).

## Reaction sequence 28
(1) Acetyl-CoA <=> Acetyl phosphate. Acetyl-CoA + Orthophosphate <=> CoA + Acetyl phosphate (R00230, EC 2.3.1.8). Catalysed by phosphate acetyltransferase: pta (JJJ15_10390).
(2) Acetyl phosphate <=> Acetate. ATP + Acetate <=> ADP + Acetyl phosphate (R00315, EC 2.7.2.1). Catalysed by acetate kinase: JJJ15_10385.

## Reaction sequence 29
(1) L-Proline <=> (S)-1-Pyrroline-5-carboxylate. L-Proline + Quinone <=> (S)-1-Pyrroline-5-carboxylate + Hydroquinone (R01253, EC 1.5.5.2). Catalysed by RHH-type transcriptional regulator, proline utilization regulon repressor / proline dehydrogenase / delta 1-pyrroline-5-carboxylate dehydrogenase: JJJ15_00145.
(2) (S)-1-Pyrroline-5-carboxylate <=> L-Glutamate 5-semialdehyde. L-Glutamate 5-semialdehyde <=> (S)-1-Pyrroline-5-carboxylate + H2O (R03314). Non-enzymatic.
(3) L-Glutamate 5-semialdehyde <=> L-Glutamate. L-Glutamate 5-semialdehyde + NADP+ + H2O <=> L-Glutamate + NADPH + H+ (R13148, EC 1.2.1.88). Catalysed by RHH-type transcriptional regulator, proline utilization regulon repressor / proline dehydrogenase / delta 1-pyrroline-5-carboxylate dehydrogenase: JJJ15_00145.

## Reaction sequence 30
(1) UDP-glucose <=> UDP-alpha-D-galactose (R00291, EC 5.1.3.2). Catalysed by UDP-glucose 4-epimerase: galE (JJJ15_03710).
(2) UDP-alpha-D-galactose <=> UDP-alpha-D-galactofuranose (R00505, EC 5.4.99.9). Catalysed by UDP-galactopyranose mutase: glf (JJJ15_03630), glf (JJJ15_03640).

## Reaction sequence 31 (genes listed for only part of it)
(1) beta-D-Glucose 6-phosphate <=> D-Glucono-1,5-lactone 6-phosphate. Reaction R02736 (JJJ15_00410), as in step 1 of reaction sequence 14. Alternatively: Reaction R10907 (JJJ15_00410), as in step 1 of reaction sequence 14.
(2) D-Glucono-1,5-lactone 6-phosphate <=> 6-Phospho-D-gluconate. Reaction R02035 (pgl), as in step 2 of reaction sequence 14.
(3) 6-Phospho-D-gluconate <=> D-Ribulose 5-phosphate. Reaction R01528 (gndA), as in step 3 of reaction sequence 14. Alternatively: Reaction R10221 (gndA), as in step 3 of reaction sequence 14.
(4) D-Ribulose 5-phosphate <=> D-Xylulose 5-phosphate (R01529, EC 5.1.3.1). Catalysed by ribulose-phosphate 3-epimerase: rpe (JJJ15_00885).
(5) From the product of step 3: D-Ribulose 5-phosphate <=> D-Ribose 5-phosphate. D-Ribose 5-phosphate <=> D-Ribulose 5-phosphate (R01056, EC 5.3.1.6). Catalysed by ribose 5-phosphate isomerase B: JJJ15_08540, JJJ15_10710, JJJ15_11890.
(6) D-Ribose 5-phosphate + D-Xylulose 5-phosphate <=> Sedoheptulose 7-phosphate + D-Glyceraldehyde 3-phosphate. Sedoheptulose 7-phosphate + D-Glyceraldehyde 3-phosphate <=> D-Ribose 5-phosphate + D-Xylulose 5-phosphate (R01641, EC 2.2.1.1). Catalysed by transketolase: JJJ15_03965.
(7) Sedoheptulose 7-phosphate + D-Glyceraldehyde 3-phosphate <=> D-Erythrose 4-phosphate + D-Fructose 6-phosphate. Reaction R08575.
(8) D-Erythrose 4-phosphate + D-Xylulose 5-phosphate <=> D-Fructose 6-phosphate + D-Glyceraldehyde 3-phosphate. D-Fructose 6-phosphate + D-Glyceraldehyde 3-phosphate <=> D-Erythrose 4-phosphate + D-Xylulose 5-phosphate (R01067, EC 2.2.1.1). Catalysed by transketolase: JJJ15_03965.
(9) D-Fructose 6-phosphate <=> alpha-D-Glucose 6-phosphate. Reaction R13199 (pgi), as in step 2 of reaction sequence 2.
(10) alpha-D-Glucose 6-phosphate <=> beta-D-Glucose 6-phosphate (R02739, EC 5.1.3.15, 5.3.1.9). Catalysed by glucose-6-phosphate 1-epimerase: JJJ15_01295; glucose-6-phosphate isomerase: pgi.

## Reaction sequence 32 (genes listed for only part of it)
(1) 5-Phospho-alpha-D-ribose 1-diphosphate + L-Glutamine <=> 5-Phosphoribosylamine. 5-Phosphoribosylamine + Diphosphate + L-Glutamate <=> L-Glutamine + 5-Phospho-alpha-D-ribose 1-diphosphate + H2O (R01072, EC 2.4.2.14). Catalysed by amidophosphoribosyltransferase: purF (JJJ15_09125).
(2) 5-Phosphoribosylamine <=> 5'-Phosphoribosylglycinamide. ATP + 5-Phosphoribosylamine + Glycine <=> ADP + Orthophosphate + 5'-Phosphoribosylglycinamide (R04144, EC 6.3.4.13). Catalysed by phosphoribosylamine---glycine ligase: purD (JJJ15_08960).
(3) 5'-Phosphoribosylglycinamide <=> 5'-Phosphoribosyl-N-formylglycinamide. Formate + ATP + 5'-Phosphoribosylglycinamide <=> ADP + Orthophosphate + 5'-Phosphoribosyl-N-formylglycinamide (R06974, EC 6.3.1.21). Catalysed by phosphoribosylglycinamide formyltransferase 2: purT (JJJ15_00750).
(4) 5'-Phosphoribosyl-N-formylglycinamide <=> 2-(Formamido)-N1-(5'-phosphoribosyl)acetamidine. ATP + 5'-Phosphoribosyl-N-formylglycinamide + L-Glutamine + H2O <=> ADP + Orthophosphate + 2-(Formamido)-N1-(5'-phosphoribosyl)acetamidine + L-Glutamate (R04463, EC 6.3.5.3). Catalysed by phosphoribosylformylglycinamidine synthase subunit PurS: JJJ15_09000; phosphoribosylformylglycinamidine synthase subunit PurQ / glutaminase: purQ (JJJ15_09005); phosphoribosylformylglycinamidine synthase subunit PurL: purL (JJJ15_09035).
(5) 2-(Formamido)-N1-(5'-phosphoribosyl)acetamidine <=> Aminoimidazole ribotide. ATP + 2-(Formamido)-N1-(5'-phosphoribosyl)acetamidine <=> ADP + Orthophosphate + Aminoimidazole ribotide (R04208, EC 6.3.3.1). Catalysed by phosphoribosylformylglycinamidine cyclo-ligase: JJJ15_09130.
(6) Aminoimidazole ribotide <=> 5-Carboxyamino-1-(5-phospho-D-ribosyl)imidazole. ATP + Aminoimidazole ribotide + HCO3- <=> ADP + Orthophosphate + 5-Carboxyamino-1-(5-phospho-D-ribosyl)imidazole (R07404, EC 6.3.4.18). Catalysed by 5-(carboxyamino)imidazole ribonucleotide synthase: JJJ15_03720.
(7) 5-Carboxyamino-1-(5-phospho-D-ribosyl)imidazole <=> 1-(5-Phospho-D-ribosyl)-5-amino-4-imidazolecarboxylate (R07405, EC 5.4.99.18). Catalysed by 5-(carboxyamino)imidazole ribonucleotide mutase: purE (JJJ15_03715).
(8) 1-(5-Phospho-D-ribosyl)-5-amino-4-imidazolecarboxylate <=> 1-(5'-Phosphoribosyl)-5-amino-4-(N-succinocarboxamide)-imidazole. ATP + 1-(5-Phospho-D-ribosyl)-5-amino-4-imidazolecarboxylate + L-Aspartate <=> ADP + Orthophosphate + 1-(5'-Phosphoribosyl)-5-amino-4-(N-succinocarboxamide)-imidazole (R04591, EC 6.3.2.6). Catalysed by phosphoribosylaminoimidazole-succinocarboxamide synthase: JJJ15_08975.
(9) 1-(5'-Phosphoribosyl)-5-amino-4-(N-succinocarboxamide)-imidazole <=> 1-(5'-Phosphoribosyl)-5-amino-4-imidazolecarboxamide. Reaction R04559.
(10) 1-(5'-Phosphoribosyl)-5-amino-4-imidazolecarboxamide <=> 1-(5'-Phosphoribosyl)-5-formamido-4-imidazolecarboxamide. 10-Formyltetrahydrofolate + 1-(5'-Phosphoribosyl)-5-amino-4-imidazolecarboxamide <=> Tetrahydrofolate + 1-(5'-Phosphoribosyl)-5-formamido-4-imidazolecarboxamide (R04560, EC 2.1.2.3). Catalysed by phosphoribosylaminoimidazolecarboxamide formyltransferase / IMP cyclohydrolase: purH (JJJ15_11630).
(11) 1-(5'-Phosphoribosyl)-5-formamido-4-imidazolecarboxamide <=> IMP. IMP + H2O <=> 1-(5'-Phosphoribosyl)-5-formamido-4-imidazolecarboxamide (R01127, EC 3.5.4.10). Catalysed by phosphoribosylaminoimidazolecarboxamide formyltransferase / IMP cyclohydrolase: purH.

## Reaction sequence 33 (genes listed for only part of it)
(1) GTP <=> Formamidopyrimidine nucleoside triphosphate. GTP + H2O <=> Formamidopyrimidine nucleoside triphosphate (R00428, EC 3.5.4.16). Catalysed by GTP cyclohydrolase IA: folE (JJJ15_09400).
(2) Formamidopyrimidine nucleoside triphosphate <=> 2,5-Diaminopyrimidine nucleoside triphosphate. Formamidopyrimidine nucleoside triphosphate + H2O <=> 2,5-Diaminopyrimidine nucleoside triphosphate + Formate (R05046, EC 3.5.4.16). Catalysed by GTP cyclohydrolase IA: folE.
(3) 2,5-Diaminopyrimidine nucleoside triphosphate <=> 2,5-Diamino-6-(5'-triphosphoryl-3',4'-trihydroxy-2'-oxopentyl)-amino-4-oxopyrimidine (R05048, EC 3.5.4.16). Catalysed by GTP cyclohydrolase IA: folE.
(4) 2,5-Diamino-6-(5'-triphosphoryl-3',4'-trihydroxy-2'-oxopentyl)-amino-4-oxopyrimidine <=> 7,8-Dihydroneopterin 3'-triphosphate. 7,8-Dihydroneopterin 3'-triphosphate + H2O <=> 2,5-Diamino-6-(5'-triphosphoryl-3',4'-trihydroxy-2'-oxopentyl)-amino-4-oxopyrimidine (R04639, EC 3.5.4.16). Catalysed by GTP cyclohydrolase IA: folE.
(5) 7,8-Dihydroneopterin 3'-triphosphate <=> Dihydroneopterin phosphate. Reaction R04638.
(6) Dihydroneopterin phosphate <=> 7,8-Dihydroneopterin. Reaction R04621.
(7) 7,8-Dihydroneopterin <=> 6-(Hydroxymethyl)-7,8-dihydropterin. Reaction R03504.
(8) 6-(Hydroxymethyl)-7,8-dihydropterin <=> 6-Hydroxymethyl-7,8-dihydropterin diphosphate. Reaction R03503.
(9) From the product of step 7: 6-(Hydroxymethyl)-7,8-dihydropterin <=> Dihydropteroate. 6-(Hydroxymethyl)-7,8-dihydropterin + 4-Aminobenzoate <=> Dihydropteroate + H2O (R03066, EC 2.5.1.15). Catalysed by dihydropteroate synthase: folP (JJJ15_09465).
(10) From the product of step 8: 6-Hydroxymethyl-7,8-dihydropterin diphosphate <=> Dihydropteroate. 6-Hydroxymethyl-7,8-dihydropterin diphosphate + 4-Aminobenzoate <=> Diphosphate + Dihydropteroate (R03067, EC 2.5.1.15). Catalysed by dihydropteroate synthase: folP.
(11) Dihydropteroate <=> Dihydrofolate. ATP + Dihydropteroate + L-Glutamate <=> ADP + Orthophosphate + Dihydrofolate (R02237, EC 6.3.2.12, 6.3.2.17). Catalysed by dihydrofolate synthase / folylpolyglutamate synthase: JJJ15_03355.
(12) Dihydrofolate <=> Tetrahydrofolate. Tetrahydrofolate + NAD+ <=> Dihydrofolate + NADH + H+ (R00936, EC 1.5.1.3). Catalysed by dihydrofolate reductase: JJJ15_03375. Alternatively: Tetrahydrofolate + NADP+ <=> Dihydrofolate + NADPH + H+ (R00939, EC 1.5.1.3). Catalysed by dihydrofolate reductase: JJJ15_03375.

## Reaction sequence 34 (genes listed for only part of it)
(1) Oxaloacetate <=> Phosphoenolpyruvate. GTP + Oxaloacetate <=> GDP + Phosphoenolpyruvate + CO2 (R00431, EC 4.1.1.32). Catalysed by phosphoenolpyruvate carboxykinase (GTP): JJJ15_08950, JJJ15_11475. Alternatively: ITP + Oxaloacetate <=> IDP + Phosphoenolpyruvate + CO2 (R00726, EC 4.1.1.32). Catalysed by phosphoenolpyruvate carboxykinase (GTP): JJJ15_08950, JJJ15_11475.
(2) Phosphoenolpyruvate <=> 2-Phospho-D-glycerate. Reaction R00658 (eno), as in step 9 of reaction sequence 2.
(3) 2-Phospho-D-glycerate <=> 3-Phospho-D-glycerate. Reaction R01518 (JJJ15_08035), as in step 8 of reaction sequence 2.
(4) 3-Phospho-D-glycerate <=> 3-Phospho-D-glyceroyl phosphate. Reaction R01512 (JJJ15_00725), as in step 7 of reaction sequence 2.
(5) 3-Phospho-D-glyceroyl phosphate <=> D-Glyceraldehyde 3-phosphate. Reaction R01061 (gap), as in step 6 of reaction sequence 2.
(6) D-Glyceraldehyde 3-phosphate <=> Glycerone phosphate. Reaction R01015 (JJJ15_00720), as in step 5 of reaction sequence 2.
(7) Glycerone phosphate + D-Glyceraldehyde 3-phosphate <=> D-Fructose 1,6-bisphosphate. Reaction R01068 (JJJ15_03060, fbaA), as in step 4 of reaction sequence 2.
(8) D-Fructose 1,6-bisphosphate <=> D-Fructose 6-phosphate. Reaction R00762.

## Reaction sequence 35 (genes listed for only part of it)
(1) Chorismate <=> Isochorismate (R01717, EC 5.4.4.2). Catalysed by menaquinone-specific isochorismate synthase: JJJ15_04745.
(2) Isochorismate <=> 2-Succinyl-5-enolpyruvyl-6-hydroxy-3-cyclohexene-1-carboxylate. Isochorismate + 2-Oxoglutarate <=> 2-Succinyl-5-enolpyruvyl-6-hydroxy-3-cyclohexene-1-carboxylate + CO2 (R08165, EC 2.2.1.9). Catalysed by 2-succinyl-5-enolpyruvyl-6-hydroxy-3-cyclohexene-1-carboxylate synthase: JJJ15_04755.
(3) 2-Succinyl-5-enolpyruvyl-6-hydroxy-3-cyclohexene-1-carboxylate <=> (1R,6R)-6-Hydroxy-2-succinylcyclohexa-2,4-diene-1-carboxylate. Reaction R08166.
(4) (1R,6R)-6-Hydroxy-2-succinylcyclohexa-2,4-diene-1-carboxylate <=> 2-Succinylbenzoate. 2-Succinylbenzoate + H2O <=> (1R,6R)-6-Hydroxy-2-succinylcyclohexa-2,4-diene-1-carboxylate (R04031, EC 4.2.1.113). Catalysed by o-succinylbenzoate synthase: JJJ15_04760.
(5) 2-Succinylbenzoate <=> 2-Succinylbenzoyl-CoA. ATP + 2-Succinylbenzoate + CoA <=> AMP + Diphosphate + 2-Succinylbenzoyl-CoA (R04030, EC 6.2.1.26). Catalysed by o-succinylbenzoate---CoA ligase: JJJ15_04795.
(6) 2-Succinylbenzoyl-CoA <=> 1,4-Dihydroxy-2-naphthoyl-CoA. 2-Succinylbenzoyl-CoA <=> 1,4-Dihydroxy-2-naphthoyl-CoA + H2O (R07263, EC 4.1.3.36). Catalysed by naphthoate synthase: JJJ15_04780.
(7) 1,4-Dihydroxy-2-naphthoyl-CoA <=> 1,4-Dihydroxy-2-naphthoate. Reaction R07262.
(8) 1,4-Dihydroxy-2-naphthoate + all-trans-Polyprenyl diphosphate <=> Demethylmenaquinol. all-trans-Polyprenyl diphosphate + 1,4-Dihydroxy-2-naphthoate <=> Demethylmenaquinol + Diphosphate + CO2 (R10757, EC 2.5.1.74). Catalysed by 1,4-dihydroxy-2-naphthoate polyprenyltransferase: JJJ15_04790.
(9) Demethylmenaquinol <=> Menaquinol. Demethylmenaquinol + S-Adenosyl-L-methionine <=> Menaquinol + S-Adenosyl-L-homocysteine (R09736, EC 2.1.1.163). Catalysed by demethylmenaquinone methyltransferase / 2-methoxy-6-polyprenyl-1,4-benzoquinol methylase: JJJ15_04740.

## Reaction sequence 36
(1) Chorismate <=> Anthranilate. Chorismate + Ammonia <=> Anthranilate + Pyruvate + H2O (R00985, EC 4.1.3.27). Catalysed by anthranilate synthase component II: JJJ15_01670. Alternatively: Chorismate + L-Glutamine <=> Anthranilate + Pyruvate + L-Glutamate (R00986, EC 4.1.3.27). Catalysed by anthranilate synthase component II: JJJ15_01670.
(2) Anthranilate <=> N-(5-Phospho-D-ribosyl)anthranilate. N-(5-Phospho-D-ribosyl)anthranilate + Diphosphate <=> Anthranilate + 5-Phospho-alpha-D-ribose 1-diphosphate (R01073, EC 2.4.2.18). Catalysed by anthranilate phosphoribosyltransferase: trpD (JJJ15_01675).
(3) N-(5-Phospho-D-ribosyl)anthranilate <=> 1-(2-Carboxyphenylamino)-1-deoxy-D-ribulose 5-phosphate (R03509, EC 5.3.1.24). Catalysed by phosphoribosyl isomerase A: priA.
(4) 1-(2-Carboxyphenylamino)-1-deoxy-D-ribulose 5-phosphate <=> Indoleglycerol phosphate. 1-(2-Carboxyphenylamino)-1-deoxy-D-ribulose 5-phosphate <=> Indoleglycerol phosphate + CO2 + H2O (R03508, EC 4.1.1.48). Catalysed by indole-3-glycerol phosphate synthase: JJJ15_01180.
(5) Indoleglycerol phosphate <=> L-Tryptophan. L-Serine + Indoleglycerol phosphate <=> L-Tryptophan + D-Glyceraldehyde 3-phosphate + H2O (R02722, EC 4.2.1.20). Catalysed by tryptophan synthase alpha chain: trpA (JJJ15_01685); tryptophan synthase beta chain: trpB (JJJ15_01650), trpB (JJJ15_01680).

## Reaction sequence 37
(1) L-Glutamine <=> Carbamoyl phosphate. 2 ATP + L-Glutamine + HCO3- + H2O <=> 2 ADP + Orthophosphate + L-Glutamate + Carbamoyl phosphate (R00575, EC 6.3.5.5). Catalysed by carbamoyl-phosphate synthase large subunit: carB (JJJ15_00945); carbamoyl-phosphate synthase small subunit: carA (JJJ15_00950).
(2) Carbamoyl phosphate <=> N-Carbamoyl-L-aspartate. Carbamoyl phosphate + L-Aspartate <=> Orthophosphate + N-Carbamoyl-L-aspartate (R01397, EC 2.1.3.2). Catalysed by aspartate carbamoyltransferase catalytic subunit: JJJ15_00960.
(3) N-Carbamoyl-L-aspartate <=> (S)-Dihydroorotate. (S)-Dihydroorotate + H2O <=> N-Carbamoyl-L-aspartate (R01993, EC 3.5.2.3). Catalysed by dihydroorotase: JJJ15_00955.
(4) (S)-Dihydroorotate <=> Orotate. (S)-Dihydroorotate + Quinone <=> Orotate + Hydroquinone (R01868, EC 1.3.5.2). Catalysed by dihydroorotate dehydrogenase: JJJ15_12715.
(5) Orotate + 5-Phospho-alpha-D-ribose 1-diphosphate <=> Orotidine 5'-phosphate. Orotidine 5'-phosphate + Diphosphate <=> Orotate + 5-Phospho-alpha-D-ribose 1-diphosphate (R01870, EC 2.4.2.10). Catalysed by orotate phosphoribosyltransferase: JJJ15_08825.
(6) Orotidine 5'-phosphate <=> UMP. Orotidine 5'-phosphate <=> UMP + CO2 (R00965, EC 4.1.1.23). Catalysed by orotidine-5'-phosphate decarboxylase: pyrF (JJJ15_00940).

## Reaction sequence 38 (genes listed for only part of it)
(1) UDP <=> dUDP. Reaction R02018 (nrdE, nrdF), as in step 7 of reaction sequence 7.
(2) dUDP <=> dUTP. Reaction R02331 (ndk), as in step 8 of reaction sequence 7.
(3) dUTP <=> dUMP. Reaction R02100.
(4) dUMP <=> dTMP. dUMP + 5,10-Methylenetetrahydrofolate <=> Dihydrofolate + dTMP (R02101, EC 2.1.1.45). Catalysed by thymidylate synthase: JJJ15_03370.
(5) dTMP <=> dTDP. ATP + dTMP <=> ADP + dTDP (R02094, EC 2.7.4.9). Catalysed by dTMP kinase: tmk (JJJ15_05920).
(6) dTDP <=> dTTP. ATP + dTDP <=> ADP + dTTP (R02093, EC 2.7.4.6). Catalysed by nucleoside-diphosphate kinase: ndk.

## Reaction sequence 39 (genes listed for only part of it)
(1) L-Glutamate <=> N-Acetyl-L-glutamate. Acetyl-CoA + L-Glutamate <=> CoA + N-Acetyl-L-glutamate (R00259, EC 2.3.1.1). Catalysed by glutamate N-acetyltransferase / amino-acid N-acetyltransferase: argJ (JJJ15_12515).
(2) N-Acetyl-L-glutamate <=> N-Acetyl-L-glutamate 5-phosphate. ATP + N-Acetyl-L-glutamate <=> ADP + N-Acetyl-L-glutamate 5-phosphate (R02649, EC 2.7.2.8). Catalysed by acetylglutamate kinase: argB (JJJ15_12520).
(3) N-Acetyl-L-glutamate 5-phosphate <=> N-Acetyl-L-glutamate 5-semialdehyde. Reaction R03443.
(4) N-Acetyl-L-glutamate 5-semialdehyde <=> N-Acetylornithine. N-Acetylornithine + 2-Oxoglutarate <=> N-Acetyl-L-glutamate 5-semialdehyde + L-Glutamate (R02283, EC 2.6.1.11). Catalysed by acetylornithine/N-succinyldiaminopimelate aminotransferase: JJJ15_12525.
(5) N-Acetylornithine <=> L-Ornithine. N-Acetylornithine + L-Glutamate <=> L-Ornithine + N-Acetyl-L-glutamate (R02282, EC 2.3.1.35). Catalysed by glutamate N-acetyltransferase / amino-acid N-acetyltransferase: argJ.

## Reaction sequence 40 (genes listed for only part of it)
(1) L-Valine <=> 3-Methyl-2-oxobutanoic acid. Reaction R01214 (JJJ15_02645), as in step 5 of reaction sequence 1.
(2) 3-Methyl-2-oxobutanoic acid <=> 2-Dehydropantoate. 5,10-Methylenetetrahydrofolate + 3-Methyl-2-oxobutanoic acid + H2O <=> Tetrahydrofolate + 2-Dehydropantoate (R01226, EC 2.1.2.11). Catalysed by 3-methyl-2-oxobutanoate hydroxymethyltransferase: panB (JJJ15_00040).
(3) 2-Dehydropantoate <=> (R)-Pantoate. Reaction R02472.
(4) New starting compound: L-Aspartate <=> beta-Alanine. L-Aspartate <=> beta-Alanine + CO2 (R00489, EC 4.1.1.11). Catalysed by aspartate 1-decarboxylase: JJJ15_09500.
(5) (R)-Pantoate + beta-Alanine <=> Pantothenate. ATP + (R)-Pantoate + beta-Alanine <=> AMP + Diphosphate + Pantothenate (R02473, EC 6.3.2.1). Catalysed by pantoate--beta-alanine ligase: panC (JJJ15_09495).

## Reaction sequence 41 (genes listed for only part of it)
(1) Acetyl-CoA <=> Acetoacetyl-CoA. Reaction R00238.
(2) Acetoacetyl-CoA + Acetyl-CoA <=> (S)-3-Hydroxy-3-methylglutaryl-CoA. Reaction R01978.
(3) (S)-3-Hydroxy-3-methylglutaryl-CoA <=> (R)-Mevalonate. Reaction R02082.
(4) (R)-Mevalonate <=> (R)-5-Phosphomevalonate. ATP + (R)-Mevalonate <=> ADP + (R)-5-Phosphomevalonate (R02245, EC 2.7.1.36). Catalysed by mevalonate kinase: mvk (JJJ15_11750).
(5) (R)-5-Phosphomevalonate <=> (R)-5-Diphosphomevalonate. ATP + (R)-5-Phosphomevalonate <=> ADP + (R)-5-Diphosphomevalonate (R03245, EC 2.7.4.2). Catalysed by phosphomevalonate kinase: JJJ15_11740.
(6) (R)-5-Diphosphomevalonate <=> Isopentenyl diphosphate. ATP + (R)-5-Diphosphomevalonate <=> ADP + Orthophosphate + Isopentenyl diphosphate + CO2 (R01121, EC 4.1.1.33). Catalysed by diphosphomevalonate decarboxylase: mvaD (JJJ15_11745).
(7) Isopentenyl diphosphate <=> Dimethylallyl diphosphate. Reaction R01123 (JJJ15_11735), as in step 8 of reaction sequence 6.

## Reaction sequence 42 (genes listed for only part of it)
(1) D-Glucose 1-phosphate <=> ADP-glucose. ATP + D-Glucose 1-phosphate <=> Diphosphate + ADP-glucose (R00948, EC 2.7.7.27). Catalysed by glucose-1-phosphate adenylyltransferase: glgC (JJJ15_00235).
(2) ADP-glucose <=> Amylose. Reaction R02421.
(3) Amylose <=> Starch (R02110, EC 2.4.1.18). Catalysed by 1,4-alpha-glucan branching enzyme: glgB (JJJ15_09995).
(4) Starch <=> Maltodextrin. Starch + n H2O <=> (n+1) Maltodextrin (R11261, EC 3.2.1.68). Catalysed by isoamylase: glgX (JJJ15_01325), glgX (JJJ15_10035).
(5) Maltodextrin <=> 1-alpha-D-[(1->4)-alpha-D-Glucosyl](n-1)-alpha-D-glucopyranoside (R01824, EC 5.4.99.15). Catalysed by (1->4)-alpha-D-glucan 1-alpha-D-glucosylmutase: treY (JJJ15_01330).
(6) 1-alpha-D-[(1->4)-alpha-D-Glucosyl](n-1)-alpha-D-glucopyranoside <=> alpha,alpha-Trehalose. Reaction R11256.

## Reaction sequence 43
(1) Chorismate <=> Prephenate (R01715, EC 5.4.99.5). Catalysed by chorismate mutase: JJJ15_10810.
(2) Prephenate <=> Phenylpyruvate. Prephenate <=> Phenylpyruvate + H2O + CO2 (R01373, EC 4.2.1.51). Catalysed by prephenate dehydratase: pheA (JJJ15_06295).
(3) Phenylpyruvate <=> L-Phenylalanine. L-Phenylalanine + 2-Oxoglutarate <=> Phenylpyruvate + L-Glutamate (R00694, EC 2.6.1.1, 2.6.1.9). Catalysed by aspartate aminotransferase: JJJ15_04730; histidinol-phosphate aminotransferase: hisC, JJJ15_12380.

## Reaction sequence 44
(1) Chorismate <=> Prephenate. Reaction R01715 (JJJ15_10810), as in step 1 of reaction sequence 43.
(2) Prephenate <=> 3-(4-Hydroxyphenyl)pyruvate. Prephenate + NAD+ <=> 3-(4-Hydroxyphenyl)pyruvate + CO2 + NADH + H+ (R01728, EC 1.3.1.12). Catalysed by prephenate dehydrogenase: JJJ15_00685.
(3) 3-(4-Hydroxyphenyl)pyruvate <=> L-Tyrosine. L-Tyrosine + 2-Oxoglutarate <=> 3-(4-Hydroxyphenyl)pyruvate + L-Glutamate (R00734, EC 2.6.1.1, 2.6.1.9). Catalysed by aspartate aminotransferase: JJJ15_04730; histidinol-phosphate aminotransferase: hisC, JJJ15_12380.

## Reaction sequence 45 (genes listed for only part of it)
(1) IMP <=> N6-(1,2-Dicarboxyethyl)-AMP. GTP + IMP + L-Aspartate <=> GDP + Orthophosphate + N6-(1,2-Dicarboxyethyl)-AMP (R01135, EC 6.3.4.4). Catalysed by adenylosuccinate synthase: JJJ15_08930.
(2) N6-(1,2-Dicarboxyethyl)-AMP <=> AMP. Reaction R01083.
(3) AMP <=> ADP. ATP + AMP <=> 2 ADP (R00127, EC 2.7.4.3). Catalysed by adenylate kinase: JJJ15_04240.
(4) ADP <=> ATP. ATP + NDP <=> ADP + Nucleoside triphosphate (R00331, EC 2.7.4.6). Catalysed by nucleoside-diphosphate kinase: ndk.

## Reaction sequence 46 (genes listed for only part of it)
(1) Nitrate <=> Nitrite. Nitrite + Acceptor + H2O <=> Nitrate + Reduced acceptor (R00798, EC 1.7.99.-). Catalysed by nitrate reductase / nitrite oxidoreductase, alpha subunit: JJJ15_02755; nitrate reductase / nitrite oxidoreductase, beta subunit: narH (JJJ15_02760); nitrate reductase gamma subunit: narI (JJJ15_02770).
(2) Nitrite <=> Nitric oxide. Nitric oxide + H2O + Ferricytochrome c <=> Nitrite + Ferrocytochrome c + H+ (R00783, EC 1.7.2.1). Catalysed by nitrite reductase (NO-forming): JJJ15_02700. Alternatively: Nitric oxide + H2O + Oxidized azurin <=> Nitrite + Reduced azurin + H+ (R00785, EC 1.7.2.1). Catalysed by nitrite reductase (NO-forming): JJJ15_02700.
(3) Nitric oxide <=> Nitrous oxide. Reaction R00294.
(4) Nitrous oxide <=> Nitrogen. Reaction R02804.

## Reaction sequence 47 (genes listed for only part of it)
(1) Pyruvate <=> (R)-2-Methylmalate. Reaction R07399.
(2) (R)-2-Methylmalate <=> 2-Methylmaleate. (R)-2-Methylmalate <=> 2-Methylmaleate + H2O (R03896, EC 4.2.1.35). Catalysed by 3-isopropylmalate/(R)-2-methylmalate dehydratase large subunit: leuC; 3-isopropylmalate/(R)-2-methylmalate dehydratase small subunit: leuD.
(3) 2-Methylmaleate <=> D-erythro-3-Methylmalate. 2-Methylmaleate + H2O <=> D-erythro-3-Methylmalate (R03898, EC 4.2.1.35). Catalysed by 3-isopropylmalate/(R)-2-methylmalate dehydratase large subunit: leuC; 3-isopropylmalate/(R)-2-methylmalate dehydratase small subunit: leuD.
(4) D-erythro-3-Methylmalate <=> 2-Oxobutanoate. 2-Oxobutanoate + CO2 + NADH + H+ <=> D-erythro-3-Methylmalate + NAD+ (R00994, EC 1.1.1.85). Catalysed by 3-isopropylmalate dehydrogenase: JJJ15_02650.

## Reaction sequence 48 (genes listed for only part of it)
(1) D-Galactose <=> alpha-D-Galactose (R10619, EC 5.1.3.3). Catalysed by aldose 1-epimerase: JJJ15_03830.
(2) alpha-D-Galactose <=> alpha-D-Galactose 1-phosphate. ATP + alpha-D-Galactose <=> ADP + alpha-D-Galactose 1-phosphate (R01092, EC 2.7.1.6). Catalysed by galactokinase: galK (JJJ15_03540), JJJ15_11285.
(3) alpha-D-Galactose 1-phosphate + UDP-glucose <=> UDP-alpha-D-galactose + D-Glucose 1-phosphate. Reaction R00955.
(4) UDP-alpha-D-galactose <=> UDP-glucose. Reaction R00291 (galE), as in step 1 of reaction sequence 30.

## Reaction sequence 49 (genes listed for only part of it)
(1) L-Methionine <=> S-Adenosyl-L-methionine. Orthophosphate + Diphosphate + S-Adenosyl-L-methionine <=> ATP + L-Methionine + H2O (R00177, EC 2.5.1.6). Catalysed by S-adenosylmethionine synthetase: JJJ15_00915.
(2) S-Adenosyl-L-methionine <=> S-Adenosyl-L-homocysteine. Reaction R10404.
(3) S-Adenosyl-L-homocysteine <=> S-Ribosyl-L-homocysteine. S-Adenosyl-L-homocysteine + H2O <=> S-Ribosyl-L-homocysteine + Adenine (R00194, EC 3.2.2.9). Catalysed by adenosylhomocysteine nucleosidase: mtnN (JJJ15_06490).
(4) S-Ribosyl-L-homocysteine <=> L-Homocysteine. S-Ribosyl-L-homocysteine <=> (S)-4,5-Dihydroxypentane-2,3-dione + L-Homocysteine (R01291, EC 4.4.1.21). Catalysed by S-ribosylhomocysteine lyase: JJJ15_06465.
(5) L-Homocysteine <=> L-Cystathionine. Reaction R10305.
(6) L-Cystathionine <=> L-Cysteine. Reaction R01001.

## Reaction sequence 50 (genes listed for only part of it)
(1) L-Arginine <=> Agmatine. Reaction R00566.
(2) Agmatine <=> Putrescine. Reaction R01157.
(3) New starting compound: S-Adenosyl-L-methionine <=> S-Adenosylmethioninamine. S-Adenosyl-L-methionine + H+ <=> S-Adenosylmethioninamine + CO2 (R00178, EC 4.1.1.50). Catalysed by S-adenosylmethionine decarboxylase: JJJ15_05645.
(4) S-Adenosylmethioninamine + Putrescine <=> Spermidine. S-Adenosylmethioninamine + Putrescine <=> 5'-Methylthioadenosine + Spermidine (R01920, EC 2.5.1.16). Catalysed by spermidine synthase: JJJ15_05665.

## Reaction sequence 51
(1) Starch <=> D-Glucose 1-phosphate. Starch + Orthophosphate <=> Amylose + D-Glucose 1-phosphate (R02111, EC 2.4.1.1). Catalysed by glycogen phosphorylase: JJJ15_11705; 4-alpha-glucanotransferase: malQ (JJJ15_10645).
(2) D-Glucose 1-phosphate <=> D-Glucose 6-phosphate (R08639, EC 5.4.2.2). Catalysed by phosphoglucomutase: JJJ15_06635.

## Further reactions
- Acetyl-[acyl-carrier protein] + Malonyl-[acyl-carrier protein] <=> Acetoacetyl-[acp]. Acetyl-[acyl-carrier protein] + Malonyl-[acyl-carrier protein] <=> Acetoacetyl-[acp] + CO2 + Acyl-carrier protein (R04355, EC 2.3.1.179). Catalysed by 3-oxoacyl-[acyl-carrier-protein] synthase II: JJJ15_01850.
- Butyryl-[acp] + Malonyl-[acyl-carrier protein] <=> 3-Oxohexanoyl-[acp]. Butyryl-[acp] + Malonyl-[acyl-carrier protein] <=> 3-Oxohexanoyl-[acp] + CO2 + Acyl-carrier protein (R04952, EC 2.3.1.179). Catalysed by 3-oxoacyl-[acyl-carrier-protein] synthase II: JJJ15_01850.
- Hexanoyl-[acp] + Malonyl-[acyl-carrier protein] <=> 3-Oxooctanoyl-[acp]. Hexanoyl-[acp] + Malonyl-[acyl-carrier protein] <=> 3-Oxooctanoyl-[acp] + CO2 + Acyl-carrier protein (R04957, EC 2.3.1.179). Catalysed by 3-oxoacyl-[acyl-carrier-protein] synthase II: JJJ15_01850.
- Octanoyl-[acp] + Malonyl-[acyl-carrier protein] <=> 3-Oxodecanoyl-[acp]. Octanoyl-[acp] + Malonyl-[acyl-carrier protein] <=> 3-Oxodecanoyl-[acp] + CO2 + Acyl-carrier protein (R04960, EC 2.3.1.179). Catalysed by 3-oxoacyl-[acyl-carrier-protein] synthase II: JJJ15_01850.
- Decanoyl-[acp] + Malonyl-[acyl-carrier protein] <=> 3-Oxododecanoyl-[acp]. Decanoyl-[acp] + Malonyl-[acyl-carrier protein] <=> 3-Oxododecanoyl-[acp] + CO2 + Acyl-carrier protein (R04963, EC 2.3.1.179). Catalysed by 3-oxoacyl-[acyl-carrier-protein] synthase II: JJJ15_01850.
- Dodecanoyl-[acyl-carrier protein] + Malonyl-[acyl-carrier protein] <=> 3-Oxotetradecanoyl-[acp]. Dodecanoyl-[acyl-carrier protein] + Malonyl-[acyl-carrier protein] <=> 3-Oxotetradecanoyl-[acp] + CO2 + Acyl-carrier protein (R04726, EC 2.3.1.179). Catalysed by 3-oxoacyl-[acyl-carrier-protein] synthase II: JJJ15_01850.

The pathway described above: Metabolic pathways - Actinomyces sp. HMT897
KEGG pathway acth01100
